De Novo Triacylglycerol Biosynthesis TG(16:1(9Z)/20:1(11Z)/24:1(15Z)) (SMP0074426, PW075442)

Organism: Bos taurus
Category: Metabolic

Description
A triglyceride (TG, triacylglycerol, TAG, or triacylglyceride) is an ester derived from glycerol and three fatty acids. Triglycerides are the main constituents of body fat in humans and other animals, as well as vegetable fat. They are also present in the blood to enable the bidirectional transference of adipose fat and blood glucose from the liver, and are a major component of human skin oils (Wikipedia). De novo biosynthesis of triglycerides is also known as the phosphatidic acid pathway, and it is mainly associated with the liver and adipose tissue. All membrane-localized enzymes are coloured dark green in the image. First, dihydroxyacetone phosphate (or glycerone phosphate) from glycolysis is used by the cytosolic enzyme glycerol-3-phosphate dehydrogenase [NAD(+)] to synthesize sn-glycerol 3-phosphate. Second, the mitochondrial outer membrane enzyme glycerol-3-phosphate acyltransferase esterifies an acyl-group to the sn-1 position of sn-glycerol 3-phosphate to form 1-acyl-sn-glycerol 3-phosphate (lysophosphatidic acid or LPA). The next three steps are localized to the endoplasmic reticulum membrane. The enzyme 1-acyl-sn-glycerol-3-phosphate acyltransferase converts LPA into phosphatidic acid (1,2-diacyl-sn-glycerol 3-phosphate) by esterifying an acyl-group to the sn-2 position of the glycerol backbone. Next, magnesium-dependent phosphatidate phosphatase catalyzes the conversion of phosphatidic acid into diacylglycerol. Last, the enzyme diacylglycerol O-acyltransferase synthesizes triacylglycerol from diacylglycerol and a fatty acyl-CoA.

Reactions and transport
1. NADH + Dihydroxyacetone phosphate + Hydrogen Ion => NAD + Glycerol 3-phosphate; enzyme: Glycerol-3-phosphate dehydrogenase [NAD(+)], cytoplasmic (GPD1)
2. Palmitoleyl-CoA + Glycerol 3-phosphate => Coenzyme A + LPA(16:1(9Z)/0:0); enzyme: Dihydroxyacetone phosphate acyltransferase (GNPAT)
3. Transport: LPA(16:1(9Z)/0:0) [Mitochondrial Outer Membrane] => LPA(16:1(9Z)/0:0) [Endoplasmic Reticulum Membrane]
4. Gondoyl-CoA + LPA(16:1(9Z)/0:0) => Coenzyme A + PA(16:1(9Z)/20:1(11Z)); enzyme: 1-acyl-sn-glycerol-3-phosphate acyltransferase alpha (AGPAT1)
5. PA(16:1(9Z)/20:1(11Z)) + Water => DG(16:1(9Z)/20:1(11Z)/0:0) + Phosphate; enzyme: Lipin 1 (LPIN1)
6. Nervonoyl-CoA + DG(16:1(9Z)/20:1(11Z)/0:0) => Coenzyme A + TG(16:1(9Z)/20:1(11Z)/24:1(15Z)); enzyme: Diacylglycerol O-acyltransferase 1 (DGAT1)

Linked pathways
Glycolysis via Dihydroxyacetone phosphate

Proteins
Glycerol-3-phosphate dehydrogenase [NAD(+)], cytoplasmic (GPD1, Q5EA88); Dihydroxyacetone phosphate acyltransferase (GNPAT, A4IF87); Lipin 1 (LPIN1, E1BPE8); Diacylglycerol O-acyltransferase 1 (DGAT1, Q8MK44); 1-acyl-sn-glycerol-3-phosphate acyltransferase alpha (AGPAT1, Q95JH2)

Metabolites
Coenzyme A; DG(16:1(9Z)/20:1(11Z)/0:0); Dihydroxyacetone phosphate; Glycerol 3-phosphate; Gondoyl-CoA; Hydrogen Ion; LPA(16:1(9Z)/0:0); NAD; NADH; Nervonoyl-CoA; PA(16:1(9Z)/20:1(11Z)); Palmitoleyl-CoA; Phosphate; TG(16:1(9Z)/20:1(11Z)/24:1(15Z)); Water